Methane metabolism in Escherichia coli MP021017 1
Subsystem of AGORA2 Escherichia coli MP021017 1, a genome-scale metabolic model of Escherichia coli MP021017 1, version 2.01. It holds 5 reactions and 6 genes.

- D-arabino-6-Phospho-hex-3-ulose <-> D-Fructose 6-phosphate in the cytosol. 6-phospho-3-hexuloisomerase (EC 5.3.1.27), encoded by WP_001149592.1 or ECMP0210171_RS21225.
- alpha,beta-Dihydroxyethyl-ThDP + formaldehyde <-> glycerone + proton + Thiamine diphosphate in the cytosol. alpha,beta-Dihydroxyethyl-TPP:formaldehyde glycolaldehydetransferase, encoded by WP_001408462.1.
- formaldehyde + D-xylulose 5-phosphate(2-) <-> glycerone + Glyceraldehyde 3-phosphate in the cytosol. D-Xylulose-5-phosphate:formaldehyde glycolaldehydetransferase, encoded by WP_001408462.1.
- hydroxymethylglutathione + Nicotinamide adenine dinucleotide <-> S-formylglutathionate(1-) + proton + Nicotinamide adenine dinucleotide - reduced in the cytosol. formaldehyde dehydrogenase (EC 1.1.1, 1.1.1.284), encoded by WP_000842100.1 or ECMP0210171_RS03085.
- S-(hydroxymethyl)glutathione(1-) + Nicotinamide adenine dinucleotide phosphate <-> S-formylglutathionate(1-) + proton + Nicotinamide adenine dinucleotide phosphate - reduced in the cytosol. S-(hydroxymethyl)glutathione:NADP+ oxidoreductase (EC 1.1.1.284), encoded by WP_001408581.1 or (ECMP0210171_RS03085 or WP_000842100.1).